One subsystem of reduced_model_S4 (LewisLabUCSD/iCHO3K), a genome-scale metabolic model of an organism or community that the file does not name: 19 reactions and 23 genes.

1. 3-sulfino-alanine transaminase (irreversible), EC 2.6.1.1
   2-oxoglutarate + 3-sulfino-l-alanine -> l-glutamate(1-) + 3-sulfinopyruvate  (cytosol)
   Genes: Got1

2. 3-sulfinopyruvate hydrolase (spotaneous reaction), EC 3.13.1
   h2o + 3-sulfinopyruvate -> H+ + pyruvate + sulfite  (cytosol)

3. sulfite oxidase, EC 1.8.2.1
   h2o [cytosol] + sulfite [cytosol] + 2 ferricytochrome c [mitochondrion] -> 2 H+ [cytosol] + 2 ferrocytochrome c [mitochondrion] + sulfate [cytosol]
   Genes: Suox

4. cysteine transaminase, EC 2.6.1.1, 2.6.1.3
   2-oxoglutarate + l-cysteine <-> l-glutamate(1-) + mercaptopyruvate  (cytosol)
   Genes: Got1

5. L-Cysteate:2-oxoglutarate aminotransferase, EC 2.6.1.1
   2-oxoglutarate + l-cysteate <-> l-glutamate(1-) + 3-sulfopyruvate  (cytosol)
   Genes: Got1

6. L-sulfolactate dehydrogenase (NAD+), EC 1.1.1.310
   NAD+ + (s)-3-sulfonatolactate(2-) <-> H+ + NADH + 3-sulfopyruvate  (cytosol)
   Genes: Mdh1 or Mdh1b

7. 3-mercaptopyruvate sulfurtransferase, EC 2.8.1.2
   mercaptopyruvate + hydrogen cyanide -> H+ + pyruvate + thiocyanate  (cytosol)
   Genes: Mpst

8. 3-sulfino-alanine transaminase (irreversible), mitochondrial, EC 2.6.1.1
   2-oxoglutarate + 3-sulfino-l-alanine -> l-glutamate(1-) + 3-sulfinopyruvate  (mitochondrion)
   Genes: Got2

9. 3-sulfinopyruvate hydrolase (spotaneous reaction), mitochondrial, EC 3.13.1
   h2o + 3-sulfinopyruvate -> pyruvate + H+ + sulfite  (mitochondrion)

10. 3-Mercaptopyruvate:Cyanide Sulfurtransferase
   sulfite + 3-mercaptopyruvate -> pyruvate + thiosulfate  (mitochondrion)
   Genes: Mpst or Tst

11. cysteine transaminase (mitochondrial), EC 2.6.1.1, 2.6.1.3
   2-oxoglutarate + l-cysteine <-> l-glutamate(1-) + 3-mercaptopyruvate  (mitochondrion)
   Genes: Got2

12. DNA (cytosine-5-)-methyltransferase, nucleus, EC 2.1.1.37
   s-adenosyl-l-methionine + DNA -> s-adenosyl-l-homocysteine + dna 5-methylcytosine + H+  (nucleus)
   Genes: Dnmt1 or Trdmt1 or LOC100751727 or Dnmt3a

13. GAUGE-R07364
   o2 + 1,2-dihydroxy-5-(methylthio)pent-1-en-3-one <-> formate + 4-methylthio-2-oxobutanoate  (cytosol)
   Genes: LOC100754671 or Adi1

14. NADPH:CoA-glutathione oxidoreductase EC:1.8.1.9, EC 1.8.1.10
   NADP+ + 2 l-cysteine <-> H+ + NADPH + l-cystine  (cytosol)
   Genes: Txnrd1 or Txnrd2

15. L-sulfolactate transport (cytosol to extracellular)
   (s)-3-sulfonatolactate(2-) [cytosol] -> (s)-3-sulfonatolactate(2-) [extracellular space]

16. adenosylhomocysteinase
   h2o + s-adenosyl-l-homocysteine <-> l-homocysteine + adenosine  (cytosol)
   Genes: Ahcy or Ahcyl1 or Ahcyl2

17. methionine synthase, EC 2.1.1.13
   l-homocysteine + 5-methyltetrahydrofolate -> H+ + l-methionine + 5,6,7,8-tetrahydrofolate  (cytosol)
   Genes: Mtr

18. methionine adenosyltransferase, EC 2.5.1.6
   atp c10h12n5o13p3 + h2o + l-methionine -> diphosphate + s-adenosyl-l-methionine + phosphate  (cytosol)
   Genes: Mat1a or (Mat2b and Mat2a)

19. S-Adenosyl-L-Methionine:DNA (Cytosine-5-)-Methyltransferase
   s-adenosyl-l-methionine + DNA -> H+ + s-adenosyl-l-homocysteine + dna 5-methylcytosine  (cytosol)
   Genes: LOC100751727 or Dnmt3a or Dnmt1 or Dnmt3l

Subsystem: METHIONINE AND CYSTEINE METABOLISM